Heavy Metal Tolerance in an organism or community that the file does not name
Subsystem of GCF_001421785 (apachecolab/GEM-Generation-Pipeline), a genome-scale metabolic model of an organism or community that the file does not name. It holds 5 reactions and 4 genes.
The model file names no subsystems; reactions are grouped by the subsystem or pathway that their identifiers have in BiGG, VMH, KEGG or MetaCyc, so a group may be only a fragment of its pathway.

reaction | equation | compartment | EC | gene rule | PMID
Cadmium  Cd2  transport out via proton antiport  cytosolexternal | Cadmium [cytosol] + H+ [periplasm] => Cadmium [extracellular space] + H+ [cytosol] | several | - | WP_056424196.1 | -
Cadmium  Cd2  transport out via proton antiport  periplasmexternal | Cadmium [periplasm] + H+ [periplasm] => Cadmium [extracellular space] + H+ [cytosol] | several | - | WP_056424196.1 | -
Copper  Cu2  transport out via proton antiport  periplasm | Copper [cytosol] + H+ [periplasm] + Potassium [periplasm] => Copper [periplasm] + H+ [cytosol] + Potassium [cytosol] | several | - | WP_056423196.1 | -
Zinc  Zn2  transport out via proton antiport  cytosolexternal | H+ [periplasm] + Zinc [cytosol] => H+ [cytosol] + Zinc [extracellular space] | several | - | WP_056424196.1 or (WP_056424192.1 and WP_056424194.1 and WP_056424196.1) | -
Zinc  Zn2  transport out via proton antiport  periplasmexternal | H+ [periplasm] + Zinc [periplasm] => H+ [cytosol] + Zinc [extracellular space] | several | - | WP_056424196.1 or (WP_056424192.1 and WP_056424194.1 and WP_056424196.1) | -

Genes: WP_056424196.1, WP_056423196.1, WP_056424192.1, WP_056424194.1